712531.0 (lanl/friendlyNets): superpathway of chorismate metabolism
Organism: Selenomonas sp. oral taxon 137
3 reactions and 2 genes.
The model file names no subsystems; reactions are grouped by the subsystem or pathway that their identifiers have in BiGG, VMH, KEGG or MetaCyc, so a group may be only a fragment of its pathway.

1. GTP 7,8-8,9-dihydrolase (rxn00299_c0), EC 3.5.4.16
   H2O + GTP => Formate + H+ + 7,8-Dihydroneopterin 3'-triphosphate  (cytosol)
   Genes: EFR40449.1 or EFR41961.1

2. 1,4-dihydroxy-2-naphthoate octaprenyltransferase (rxn08333_c0), EC 2.5.1.74
   1-4-Dihydroxy-2-naphthoate + Farnesylfarnesylgeraniol => CO2 + PPi + 2-Demethylmenaquinol 8  (cytosol)

3. 5-demethylubiquinone-8 methyltransferase (rxn40674_c0), EC 2.1.1.64
   S-Adenosyl-L-methionine + 2-Octaprenyl-3-methyl-5-hydroxy-6-methoxy-1,4-benzoquinone => S-Adenosyl-homocysteine + H+ + Ubiquinol-8  (cytosol)

Genes: EFR40449.1, EFR41961.1